Methionine and cysteine metabolism in Propionibacterium jensenii DSM 20535
Subsystem of AGORA 1.03 Propionibacterium jensenii DSM 20535, a genome-scale metabolic model of Propionibacterium jensenii DSM 20535. It holds 17 reactions and 19 genes.

- S-Adenosyl-L-homocysteine + H2O <=> Adenosine + L-homocysteine in the cytosol. Adenosylhomocysteinase, encoded by g.207245.CDS.975.
- L-homocysteine + L-serine => L-cystathionine + H2O in the cytosol. Cystathionine Beta-Synthase (EC 4.2.1.22), no gene assigned.
- L-cystathionine + H2O => L-homocysteine + Ammonium + pyruvate in the cytosol. cystathionine b-lyase (EC 4.4.1.8), encoded by g.207245.CDS.24.
- 5-Methyltetrahydrofolate + L-homocysteine <=> H+ + L-methionine + 5,6,7,8-Tetrahydrofolate in the cytosol. 5-MethyltetrahydrofolateL-homocysteine S-methyltransferase, encoded by g.207245.CDS.99.
- ATP + H2O + L-methionine => S-Adenosyl-L-methionine + phosphate + Diphosphate in the cytosol. Methionine Adenosyltransferase (EC 2.5.1.6), encoded by g.207245.CDS.285.
- L-cysteine + O-Succinyl-L-homoserine <=> L-cystathionine + H+ + Succinate in the cytosol. O-succinylhomoserine lyase reversible, encoded by g.207245.CDS.1537.
- H2O + O-Succinyl-L-homoserine <=> 2-Oxobutanoate + H+ + Ammonium + Succinate in the cytosol. O-succinylhomoserine lyase (elimination), reversible (EC 2.5.1.48, 4.2.99.9, 4.3.1), encoded by g.207245.CDS.1537.
- S-Adenosyl-L-homocysteine + H2O <=> Adenine + S-Ribosyl-L-homocysteine in the cytosol. S-adenosylhomocysteine nucleosidase reversible (EC 3.2.2.9), encoded by g.207245.CDS.70 and g.207245.CDS.70.
- S-Ribosyl-L-homocysteine => 4,5-dihydroxy-2,3-pentanedione + L-homocysteine in the cytosol. S-ribosylhomocysteine cleavage enzyme (EC 4.4.1.21), encoded by g.207245.CDS.73.
- Acetyl-CoA + L-homoserine <=> O-Acetyl-L-homoserine + CoA in the cytosol. homoserine O-trans-acetylase (EC 2.3.1.31), encoded by (g.207245.CDS.437 or g.207245.CDS.413) or g.207245.CDS.2120.
- O-Acetyl-L-homoserine + L-cysteine => acetate + L-cystathionine + H+ in the cytosol. O-Acetyl-L-homoserine succinate-lyase (adding cysteine) (EC 2.5.1.48), encoded by g.207245.CDS.1537.
- O-Acetyl-L-serine + Reduced thioredoxin + thiosulfate(2-) <=> acetate + L-cysteine + H+ + Sulfite + Oxidized thioredoxin in the cytosol. cysteine synthase (Thiosulfate), encoded by g.207245.CDS.633 or g.207245.CDS.2504.
- 3-Mercaptolactate + NAD+ <=> H+ + 3-mercaptopyruvate + NADH in the cytosol. 3-Mercaptolactate:NAD+ Oxidoreductase, encoded by g.207245.CDS.2199 or g.207245.CDS.2512 or g.207245.CDS.2650.
- hydrogen cyanide + 3-mercaptopyruvate => H+ + pyruvate + thiocyanate in the cytosol. 3-Mercaptopyruvate Sulfurtransferase (EC 2.8.1.2), encoded by g.207245.CDS.2102.
- Acetyl-CoA + L-serine => O-Acetyl-L-serine + CoA in the cytosol. Serine acetyltransferase (EC 2.3.1.30), encoded by g.207245.CDS.1881 or g.207245.CDS.693.
- O-Acetyl-L-serine + Hydrogen sulfide => acetate + L-cysteine + H+ in the cytosol. cysteine synthase (EC 2.5.1.47, 2.5.1.65), encoded by g.207245.CDS.633 or g.207245.CDS.2504.
- L-serine => Ammonium + pyruvate in the cytosol. L-Serine Ammonia-Lyase Ec:4.3.1.17, encoded by g.207245.CDS.1254.